One subsystem of Generated by homology with MetaCyc database (JunGeng/Microbiota-D3), a genome-scale metabolic model of Haemophilus haemolyticus: 8 reactions and 7 genes.

- D-glyceraldehyde 3-phosphate + H+ + pyruvate -> CO2 + 1-deoxy-D-xylulose 5-phosphate in the system. 1-deoxy-D-xylulose-5-phosphate synthase;1-deoxy-D-xylulose 5-phosphate synthase;1-deoxyxylulose-5-phosphate synthase (EC 2.2.1.7), encoded by WP_032826495.1. Rhea 12606; KEGG R05636.
- 2-C-methyl-D-erythritol 4-phosphate + NADP+ <-> 1-deoxy-D-xylulose 5-phosphate + NADPH + H+ in the system. 1-deoxy-D-xylulose 5-phosphate reductoisomerase;1-deoxy-D-ribulose 5-phosphate reductoisomerase (EC 1.1.1.267), encoded by WP_005644295.1. Rhea 13720; KEGG R05688.
- 2-C-methyl-D-erythritol 4-phosphate + CTP + H+ -> 4-(cytidine 5'-diphospho)-2-C-methyl-D-erythritol + diphosphate in the system. 2-C-methyl-D-erythritol 4-phosphate cytidylyltransferase;4-diphosphocytidyl-2C-methyl-D-erythritol synthase (EC 2.7.7.60), encoded by WP_005644206.1. Rhea 13429; KEGG R05633.
- 4-(cytidine 5'-diphospho)-2-C-methyl-D-erythritol + ATP -> 2-phospho-4-(cytidine 5'-diphospho)-2-C-methyl-D-erythritol + ADP + H+ in the system. 4-(cytidine 5'-diphospho)-2-C-methyl-D-erythritol kinase;4-diphosphocytidyl-2-C-methyl-D-erythritol kinase (EC 2.7.1.148), encoded by WP_005644823.1. Rhea 18438; KEGG R05634.
- 2-phospho-4-(cytidine 5'-diphospho)-2-C-methyl-D-erythritol -> 2-C-methyl-D-erythritol-2,4-cyclodiphosphate + CMP in the system. 2-C-methyl-D-erythritol 2,4-cyclodiphosphate synthase;2C-methyl-D-erythritol 2,4-cyclodiphosphate synthase (EC 4.6.1.12), encoded by WP_005644069.1. Rhea 23865; KEGG R05637.
- 2-C-methyl-D-erythritol-2,4-cyclodiphosphate + Reduced-flavodoxins -> (E)-4-hydroxy-3-methylbut-2-en-1-yl diphosphate + Oxidized-flavodoxins + H+ + H2O in the system. 1-hydroxy-2-methyl-2-(E)-butenyl 4-diphosphate synthase (EC 1.17.7.3), encoded by WP_005630108.1. Rhea 43606.
- (E)-4-hydroxy-3-methylbut-2-en-1-yl diphosphate + 2 H+ + 2 Reduced-ferredoxins -> isopentenyl diphosphate + 2 Oxidized-ferredoxins + H2O in the system. isopentenyl-diphosphate:NAD(P)+ oxidoreductase (EC 1.17.7.4), encoded by WP_005634483.1. Rhea 24490; KEGG R08209, R05884.
- (E)-4-hydroxy-3-methylbut-2-en-1-yl diphosphate + 2 H+ + 2 Reduced-ferredoxins -> dimethylallyl diphosphate + 2 Oxidized-ferredoxins + H2O in the system. dimethylallyl-diphosphate:NAD(P)+ oxidoreductase (EC 1.17.7.4), encoded by WP_005634483.1. Rhea 24827; KEGG R08210, R07219.

Subsystem: methylerythritol phosphate pathway I